One subsystem of AGORA2 Bacteroides vulgatus ERR1022458, a genome-scale metabolic model of Bacteroides vulgatus ERR1022458, version 2.01: 10 reactions and 9 genes.

1. acyl-carrier protein synthase, EC 2.7.8.7
   apoprotein + Coenzyme A -> acyl carrier protein + proton + adenosine 3,5-bismonophosphate(4-)  (cytosol)

2. 3-methyl-2-oxobutanoate hydroxymethyltransferase, EC 2.1.2.11
   3-methyl-2-oxobutanoate + Water + 5,10-Methylenetetrahydrofolate -> 2-Dehydropantoate + 5,6,7,8-Tetrahydrofolate  (cytosol)
   Genes: ERR1022458.contigs.RAST.CDS.4422

3. 2 dehydropantoate 2 reductase, EC 1.1.1.169
   2-Dehydropantoate + proton + Nicotinamide adenine dinucleotide phosphate - reduced <-> Nicotinamide adenine dinucleotide phosphate + (R)-Pantoate  (cytosol)
   Genes: ERR1022458.contigs.RAST.CDS.3552 or ERR1022458.contigs.RAST.CDS.522

4. pantothenate synthase, EC 6.3.2.1
   beta-alanine + ATP + (R)-Pantoate -> AMP + proton + (R)-Pantothenate + Diphosphate  (cytosol)
   Genes: ERR1022458.contigs.RAST.CDS.1652

5. Pantothenate Kinase, EC 2.7.1.33
   ATP + (R)-Pantothenate -> D-4-Phosphopantothenate + ADP + proton  (cytosol)
   Genes: ERR1022458.contigs.RAST.CDS.3544 or ERR1022458.contigs.RAST.CDS.1746

6. Phosphopantothenate-Cysteine Ligase, EC 6.3.2.-, 6.3.2.5
   D-4-Phosphopantothenate + ATP + L-cysteine -> N-((R)-4-Phosphopantothenoyl)-L-cysteine + AMP + proton + Diphosphate  (cytosol)
   Genes: ERR1022458.contigs.RAST.CDS.1641

7. Phosphopantothenoylcysteine Decarboxylase, EC 4.1.1.36
   N-((R)-4-Phosphopantothenoyl)-L-cysteine + proton -> Carbon dioxide + Pantetheine 4-phosphate  (cytosol)
   Genes: ERR1022458.contigs.RAST.CDS.1641 and ERR1022458.contigs.RAST.CDS.1641

8. Phosphopantetheine Adenylyltransferase (Ec 2.7.7.3)
   ATP + proton + Pantetheine 4-phosphate -> Dephospho-CoA + Diphosphate  (cytosol)
   Genes: ERR1022458.contigs.RAST.CDS.552

9. Dephospho Coenzyme A Kinase, EC 2.7.1.24
   ATP + Dephospho-CoA -> ADP + Coenzyme A + proton  (cytosol)
   Genes: ERR1022458.contigs.RAST.CDS.1764

10. (R)-4-Phosphopantothenate:L-Cysteine Ligase Ec:6.3.2.5
   D-4-Phosphopantothenate + CTP + L-cysteine -> N-((R)-4-Phosphopantothenoyl)-L-cysteine + CMP + proton + Diphosphate  (cytosol)
   Genes: ERR1022458.contigs.RAST.CDS.1641

Subsystem: CoA synthesis